SRR9221909.asm1 (Gibbons-Lab/2021_microbiome_course_data): Citric Acid Cycle
Organism: an organism or community that the file does not name
10 reactions and 10 genes.
The model file names no subsystems; reactions are grouped by the subsystem or pathway that their identifiers have in BiGG, VMH, KEGG or MetaCyc, so a group may be only a fragment of its pathway.

1. Fumarase, EC 4.2.1.2
   Fumarate + H2O <=> L-Malate  (cytosol)
   Genes: k79_63_79 or (k79_63_78 and k79_63_79)

2. Malate dehydrogenase, EC 1.1.1.299, 1.1.1.37
   L-Malate + NAD+ <=> H+ + NADH + Oxaloacetate  (cytosol)
   Genes: k79_31_39 or k79_45_33 or k79_45_73

3. Citrate synthase, EC 2.3.3.1, 2.3.3.16, 2.3.3.3
   Acetyl-CoA + H2O + Oxaloacetate => Citrate + CoA + H+  (cytosol)
   Genes: k79_109_29

4. Aconitate hydratase, EC 4.2.1.3
   Citrate <=> Isocitrate  (cytosol)
   Genes: k79_109_30

5. Aconitase (half-reaction B, Isocitrate hydro-lyase), EC 4.2.1.3
   Cis-Aconitate + H2O <=> Isocitrate  (cytosol)
   Genes: k79_109_30

6. Isocitrate dehydrogenase (NADP), EC 1.1.1.42
   Isocitrate + NADP+ <=> 2-Oxoglutarate + CO2 + NADPH  (cytosol)
   Genes: k79_109_31

7. 2-Oxogluterate dehydrogenase, EC 1.2.1.52, 1.2.4.2, 1.8.1.4, 2.3.1.61
   2-Oxoglutarate + CoA + NAD+ => CO2 + NADH + Succinyl-CoA  (cytosol)
   Genes: k79_122_173

8. Succinyl-CoA synthetase (ADP-forming), EC 6.2.1.5
   ATP + CoA + Succinate <=> ADP + Phosphate + Succinyl-CoA  (cytosol)

9. Aconitase (half-reaction A, Citrate hydro-lyase), EC 4.2.1.3
   Citrate <=> Cis-Aconitate + H2O  (cytosol)
   Genes: k79_109_30

10. Succinate dehydrogenase, EC 1.3.5.1
   FADH2 + Fumarate => FAD + Succinate  (cytosol)
   Genes: k79_37_13